78346.0 (lanl/friendlyNets): Thiamine metabolism
Organism: Bifidobacterium ruminantium
6 reactions and 5 genes.
The model file names no subsystems; reactions are grouped by the subsystem or pathway that their identifiers have in BiGG, VMH, KEGG or MetaCyc, so a group may be only a fragment of its pathway.

1. ATP:4-amino-5-hydroxymethyl-2-methylpyrimidine 5-phosphotransferase, EC 2.7.1.49
   Toxopyrimidine + ATP -> 4-Amino-5-phosphomethyl-2-methylpyrimidine + ADP + H+  (cytosol)
   Genes: MBM6747192.1

2. ATP:4-amino-2-methyl-5-phosphomethylpyrimidine phosphotransferase, EC 2.7.4.7
   ATP + H+ + 4-Amino-5-phosphomethyl-2-methylpyrimidine -> 4-Amino-2-methyl-5-diphosphomethylpyrimidine + ADP  (cytosol)
   Genes: MBM6747192.1

3. thiC (gene name), EC 4.1.99.17
   S-Adenosyl-L-methionine + AIR <-> CO + 5'-Deoxyadenosine + Formate + L-Methionine + H+ + 4-Amino-5-phosphomethyl-2-methylpyrimidine  (cytosol)
   Genes: MBM6747191.1

4. ATP:thiamine diphosphotransferase, EC 2.7.6.2
   Thiamin + ATP -> TPP + AMP + H+  (cytosol)
   Genes: MBM6746572.1

5. 1-Deoxy-D-xylulose-5-phosphate pyruvate-lyase (carboxylating), EC 2.2.1.7
   Pyruvate + H+ + Glyceraldehyde3-phosphate -> CO2 + 1-deoxy-D-xylulose5-phosphate  (cytosol)
   Genes: MBM6746012.1

6. ATP:4-methyl-5-(2-hydroxyethyl)-thiazole 2-phosphotransferase, EC 2.7.1.50
   4-Methyl-5--2-hydroxyethyl-thiazole + ATP -> 4-Methyl-5--2-phosphoethyl-thiazole + ADP + H+  (cytosol)
   Genes: MBM6747190.1

Genes: MBM6747192.1, MBM6746572.1, MBM6746012.1, MBM6747190.1, MBM6747191.1